Histidine metabolism in Escherichia coli O104 H4 str 2009EL 2071
Subsystem of AGORA2 Escherichia coli O104 H4 str 2009EL 2071, a genome-scale metabolic model of Escherichia coli O104 H4 str 2009EL 2071, version 2.01. It holds 16 reactions and 18 genes.

reaction | equation | compartment | EC | gene rule | PMID
ATP phosphoribosyltransferase | ATP + 5-Phospho-alpha-D-ribose 1-diphosphate -> Diphosphate + 1-(5-Phosphoribosyl)-ATP | cytosol | 2.4.2.17 | 1133853.3.1937_1.peg | -
phosphoribosyl-ATP pyrophosphatase | H2O + 1-(5-Phosphoribosyl)-ATP -> H+ + Diphosphate + 1-(5-Phosphoribosyl)-AMP | cytosol | 3.6.1.31 | 1133853.3.1930_5_4.peg | -
phosphoribosyl-AMP cyclohydrolase | H2O + 1-(5-Phosphoribosyl)-AMP -> 1-(5-Phosphoribosyl)-5-[(5-phosphoribosylamino)methylideneamino]imidazole-4-carboxamide | cytosol | 3.5.4.19 | 1133853.3.1930_5_4.peg | -
1-(5-phosphoribosyl)-5-[(5-phosphoribosylamino)methylideneamino)imidazole-4-carboxamide isomerase | 1-(5-Phosphoribosyl)-5-[(5-phosphoribosylamino)methylideneamino]imidazole-4-carboxamide <-> 5-[(5-phospho-1-deoxyribulos-1-ylamino)methylideneamino]-1-(5-phosphoribosyl)imidazole-4-carboxamide | cytosol | 5.3.1.16 | 1133853.3.1932_6.peg | -
Imidazole-glycerol-3-phosphate synthase | L-glutamine + 5-[(5-phospho-1-deoxyribulos-1-ylamino)methylideneamino]-1-(5-phosphoribosyl)imidazole-4-carboxamide -> 5-Amino-1-(5-Phospho-D-ribosyl)imidazole-4-carboxamide + D-erythro-1-(Imidazol-4-yl)glycerol 3-phosphate + L-glutamate + H+ | cytosol | 2.4.2.- | 1133853.3.1933_7.peg | -
imidazoleglycerol-phosphate dehydratase | D-erythro-1-(Imidazol-4-yl)glycerol 3-phosphate -> H2O + 3-(Imidazol-4-yl)-2-oxopropyl phosphate | cytosol | 4.2.1.19 | 1133853.3.1934_11_8.peg | -
Histidinol-phosphate aminotransferase (EC 2.6.1.9) | 2-Oxoglutarate + L-Histidinol phosphate <-> L-glutamate + 3-(Imidazol-4-yl)-2-oxopropyl phosphate | cytosol | 2.6.1.9 | 1133853.3.1935_9.peg | -
formimidoylglutamase | N-Formimidoyl-L-glutamate + H2O + H+ -> Formamide + L-glutamate | cytosol | 3.5.3.8 | O3O_RS25195 | -
histidinol-phosphatase | H2O + L-Histidinol phosphate -> L-Histidinol + phosphate | cytosol | 3.1.3.15 | 1133853.3.1934_11_8.peg | -
histidinol dehydrogenase | H2O + L-Histidinol + 2 NAD+ -> 3 H+ + L-histidine + 2 NADH | cytosol | 1.1.1.23 | 1133853.3.1936_15.peg | -
Histidine Decarboxylase | H+ + L-histidine -> CO2 + Histamine | cytosol | 4.1.1.22, 4.1.1.28 | WP_001005579.1 or O3O_RS25460 | -
L-histidinol:NAD+ oxidoreductase | L-Histidinol + NAD+ <-> H+ + L-Histidinal + NADH | cytosol | - | (WP_001386882.1 or O3O_RS09640) or (WP_001386882.1 or O3O_RS09640) | -
L-histidinal:NAD+ oxidoreductase | H2O + L-Histidinal + NAD+ -> 2 H+ + L-histidine + NADH | cytosol | - | (WP_001386882.1 or O3O_RS09640) or (O3O_RS09640 or WP_001386882.1) | -
Imidazole Acetaldeyde Dehydrogenase | H2O + imidazole-4-acetaldehyde + NAD+ -> 2 H+ + imidazol-4-ylacetate + NADH | cytosol | 1.2.1.3 | WP_000115944.1 or WP_000183978.1 or WP_001075711.1 or WP_000153502.1 | -
iad[c] amidohydrolase | H2O + Indole-3-acetamide -> indole-3-acetate + Ammonium | cytosol | 3.5.1.4 | O3O_RS21475 | -
N-Formyl-L-aspartate amidohydrolase | H2O + N-Formyl-L-aspartate <-> L-aspartate + Formate | cytosol | - | O3O_RS11545 | -